One subsystem of 272831.7 (emmamglass/PATHGENN), a genome-scale metabolic model of Neisseria meningitidis FAM18: 8 reactions and 10 genes.
The model file names no subsystems; reactions are grouped by the subsystem or pathway that their identifiers have in BiGG, VMH, KEGG or MetaCyc, so a group may be only a fragment of its pathway.
The model names genes by KEGG entries, such as nmc:NMC0352. These are probably homologs, not this organism's own genes.

1. 1-Deoxy-D-Xylulose-5-Phosphate Synthase, EC 2.2.1.7
   Pyruvate + H+ + Glyceraldehyde3-phosphate => CO2 + 1-deoxy-D-xylulose5-phosphate  (cytosol)
   Genes: nmc:NMC0352

2. glycine oxidase, EC 1.4.3.19
   Glycine => Iminoglycine + 2 H+  (cytosol)
   Genes: nmp:NMBB_2377

3. Hydroxymethylpyrimidine Kinase (Phosphorylating), EC 2.7.1.49
   Toxopyrimidine + ATP <=> ADP + H+ + 4-Amino-5-phosphomethyl-2-methylpyrimidine  (cytosol)
   Genes: ngk:NGK_2018

4. Hydroxymethylpyrimidine Phosphokinase, EC 2.7.4.7
   4-Amino-5-phosphomethyl-2-methylpyrimidine + ATP <=> ADP + 4-Amino-2-methyl-5-diphosphomethylpyrimidine  (cytosol)
   Genes: ngk:NGK_2018

5. Tmp-Ppase, EC 2.5.1.3
   4-Methyl-5--2-phosphoethyl-thiazole + 4-Amino-2-methyl-5-diphosphomethylpyrimidine + H+ <=> PPi + Thiamine phosphate  (cytosol)
   Genes: nmd:NMBG2136_1970

6. Rxnqt-4191.D, EC 3.1.3.-, 3.1.3.100, 3.1.3.2
   Thiamine phosphate + H2O => Thiamin + Phosphate + H+  (cytosol)
   Genes: nmc:NMC0257 or arp:NIES39_C04870 or llm:llmg_1854 or psuu:Psuf_007680

7. Thiamin Diphosphate Phosphohydrolase, EC 3.6.1.15
   H2O + TPP <=> Phosphate + H+ + Thiamine phosphate  (cytosol)
   Genes: nmc:NMC0257 or arp:NIES39_C04870 or psuu:Psuf_007680

8. ATP:thiamin-phosphate phosphotransferase, EC 2.7.4.16
   ATP + Thiamine phosphate => ADP + TPP  (cytosol)
   Genes: dvn:HQ394_00345 or nmd:NMBG2136_1718

Subsystem: Thiamine metabolism